Anaeromyxobacter_dehalogenans_2CP-C_SEED_model (yw595/SEED): Histidine Biosynthesis
Organism: Anaeromyxobacter dehalogenans
7 reactions and 8 genes.

- H2O + L-histidinol-phosphate → Phosphate + H+ + L-Histidinol in the cytosol. L-Histidinol-phosphate phosphohydrolase (EC 3.1.3.15), encoded by peg.1283.
- NAD + L-Histidinol ⇌ NADH + H+ + L-Histidinal in the cytosol. L-Histidinol:NAD+ oxidoreductase (EC 1.1.1.23), encoded by peg.710.
- H2O + NAD + L-Histidinal ⇌ NADH + 2 H+ + L-Histidine in the cytosol. L-Histidinal:NAD+ oxidoreductase (EC 1.1.1.23), encoded by peg.710.
- 2-Oxoglutarate + L-histidinol-phosphate ⇌ L-Glutamate + imidazole acetol-phosphate in the cytosol. 5-Amino-2-oxopentanoate:2-oxoglutarate aminotransferase (EC 2.6.1.9), encoded by peg.4089.
- ATP + PRPP → PPi + Phosphoribosyl-ATP in the cytosol. 1-(5-Phospho-D-ribosyl)-ATP:pyrophosphate phosphoribosyl-transferase (EC 2.4.2.17), encoded by peg.1260 and peg.361.
- L-Glutamine + phosphoribulosylformimino-AICAR-phosphate → L-Glutamate + H+ + D-erythro-imidazol-glycerol-phosphate + AICAR in the cytosol. Imidazole-glycerol-3-phosphate synthase (EC 2.4.2.-, 4.1.3.-, 4.3.2.10), encoded by peg.712 and peg.714.
- D-erythro-imidazol-glycerol-phosphate → H2O + imidazole acetol-phosphate in the cytosol. D-erythro-1-(Imidazol-4-yl)glycerol 3-phosphate hydro-lyase (EC 4.2.1.19), encoded by peg.711.